Arginine and proline metabolism - Rhizobium sp. 11515TR
KEGG pathway rhr00330
Organism: Rhizobium sp. 11515TR (Prokaryotes > Bacteria > Alphaproteobacteria > Rhizobium)
Genes are placed on KEGG's reference pathway by orthology. The organism may not use every step.
Class: Metabolism > Amino acid metabolism

Proline biosynthesis, glutamate => proline (module M00015, complete in this genome):
1. L-Glutamate => L-Glutamyl 5-phosphate. ATP + L-Glutamate <=> ADP + L-Glutamyl 5-phosphate (R00239, EC 2.7.2.11). Catalysed by glutamate 5-kinase: CKA34_02520.
2. L-Glutamyl 5-phosphate => L-Glutamate 5-semialdehyde. L-Glutamate 5-semialdehyde + Orthophosphate + NADP+ <=> L-Glutamyl 5-phosphate + NADPH + H+ (R03313, EC 1.2.1.41). Catalysed by glutamate-5-semialdehyde dehydrogenase: CKA34_02525.
3. L-Glutamate 5-semialdehyde <=> (S)-1-Pyrroline-5-carboxylate. L-Glutamate 5-semialdehyde <=> (S)-1-Pyrroline-5-carboxylate + H2O (R03314). Non-enzymatic.
4. (S)-1-Pyrroline-5-carboxylate <=> L-Proline. L-Proline + NADP+ <=> (S)-1-Pyrroline-5-carboxylate + NADPH + H+ (R01251, EC 1.5.1.2). Catalysed by pyrroline-5-carboxylate reductase: CKA34_15510.

Polyamine biosynthesis, arginine => ornithine => putrescine (module M00134, complete in this genome):
1. L-Arginine => L-Ornithine. L-Arginine + H2O <=> L-Ornithine + Urea (R00551, EC 3.5.3.1). Catalysed by arginase: rocF (CKA34_19520).
2. L-Ornithine => Putrescine. L-Ornithine <=> Putrescine + CO2 (R00670, EC 4.1.1.17). Catalysed by ornithine decarboxylase: CKA34_18295, CKA34_31950.

Proline degradation, proline => glutamate (module M00970, complete in this genome):
1. L-Proline => (S)-1-Pyrroline-5-carboxylate. L-Proline + Quinone <=> (S)-1-Pyrroline-5-carboxylate + Hydroquinone (R01253, EC 1.5.5.2). Catalysed by RHH-type transcriptional regulator, proline utilization regulon repressor / proline dehydrogenase / delta 1-pyrroline-5-carboxylate dehydrogenase: putA (CKA34_22250).
2. (S)-1-Pyrroline-5-carboxylate <=> L-Glutamate 5-semialdehyde. L-Glutamate 5-semialdehyde <=> (S)-1-Pyrroline-5-carboxylate + H2O (R03314). Non-enzymatic.
3. L-Glutamate 5-semialdehyde => L-Glutamate. L-Glutamate 5-semialdehyde + NADP+ + H2O <=> L-Glutamate + NADPH + H+ (R13148, EC 1.2.1.88). Catalysed by RHH-type transcriptional regulator, proline utilization regulon repressor / proline dehydrogenase / delta 1-pyrroline-5-carboxylate dehydrogenase: putA.

GABA biosynthesis, prokaryotes, putrescine => GABA (module M00136, partly present):
1. Putrescine => gamma-L-Glutamylputrescine. Reaction R07414. No gene is listed for this step.
2. gamma-L-Glutamylputrescine => gamma-Glutamyl-gamma-aminobutyraldehyde. gamma-L-Glutamylputrescine + H2O + Oxygen <=> gamma-Glutamyl-gamma-aminobutyraldehyde + Ammonia + Hydrogen peroxide (R07415, EC 1.4.3.-). Catalysed by gamma-glutamylputrescine oxidase: CKA34_06615.
3. gamma-Glutamyl-gamma-aminobutyraldehyde => 4-(L-gamma-Glutamylamino)butanoate. gamma-Glutamyl-gamma-aminobutyraldehyde + NAD+ + H2O <=> 4-(L-gamma-Glutamylamino)butanoate + NADH + H+ (R07417, EC 1.2.1.99). Catalysed by 4-(gamma-glutamylamino)butanal dehydrogenase: CKA34_19610, CKA34_25740, CKA34_30210. Alternatively: gamma-Glutamyl-gamma-aminobutyraldehyde + NADP+ + H2O <=> 4-(L-gamma-Glutamylamino)butanoate + NADPH + H+ (R07418, EC 1.2.1.99). Catalysed by 4-(gamma-glutamylamino)butanal dehydrogenase: CKA34_19610, CKA34_25740, CKA34_30210.
4. 4-(L-gamma-Glutamylamino)butanoate => 4-Aminobutanoate. Reaction R07419. No gene is listed for this step.

GABA biosynthesis, eukaryotes, putrescine => GABA (module M00135, partly present):
1. Putrescine => N-Acetylputrescine. Reaction R01156. No gene is listed for this step.
2. N-Acetylputrescine => N4-Acetylaminobutanal. N-Acetylputrescine + H2O + Oxygen <=> N4-Acetylaminobutanal + Ammonia + Hydrogen peroxide (R04025, EC 1.4.3.4). Catalysed by monoamine oxidase: CKA34_17870.
3. N4-Acetylaminobutanal => 4-Acetamidobutanoate. N4-Acetylaminobutanal + NAD+ + H2O <=> 4-Acetamidobutanoate + NADH + H+ (R05050, EC 1.2.1.3). Catalysed by aldehyde dehydrogenase (NAD+): CKA34_23510, CKA34_29200, CKA34_30310.
4. 4-Acetamidobutanoate => 4-Aminobutanoate. Reaction R01987. No gene is listed for this step.

Further reactions:
Agmatine => Putrescine. Agmatine + H2O <=> Putrescine + Urea (R01157, EC 3.5.3.11). Catalysed by agmatinase: speB (CKA34_09760), CKA34_31445.
(S)-1-Pyrroline-5-carboxylate <=> L-Proline. L-Proline + NAD+ <=> (S)-1-Pyrroline-5-carboxylate + NADH + H+ (R01248, EC 1.5.1.2). Catalysed by pyrroline-5-carboxylate reductase: CKA34_15510.
4-Guanidinobutanamide => 4-Guanidinobutanoate. 4-Guanidinobutanamide + H2O <=> 4-Guanidinobutanoate + Ammonia (R03180, EC 3.5.1.4). Catalysed by amidase: CKA34_22015.
4-Aminobutyraldehyde => 4-Aminobutanoate. 4-Aminobutyraldehyde + NADP+ + H2O <=> 4-Aminobutanoate + NADPH + H+ (R01986, EC 1.2.1.3). Catalysed by aldehyde dehydrogenase (NAD+): CKA34_23510, CKA34_29200, CKA34_30310.
4-Aminobutyraldehyde => 4-Aminobutanoate. 4-Aminobutyraldehyde + NAD+ + H2O <=> 4-Aminobutanoate + NADH + H+ (R02549, EC 1.2.1.19, 1.2.1.3). Catalysed by aldehyde dehydrogenase (NAD+): CKA34_23510, CKA34_29200, CKA34_30310; aminobutyraldehyde dehydrogenase: CKA34_18500.
Putrescine => 4-Aminobutyraldehyde. Putrescine + Pyruvate <=> 4-Aminobutyraldehyde + L-Alanine (R08714, EC 2.6.1.113). Catalysed by putrescine---pyruvate transaminase: CKA34_08745, CKA34_25715, CKA34_29230.
Creatinine <=> Creatine. Creatinine + H2O <=> Creatine (R01884, EC 3.5.2.10). Catalysed by creatinine amidohydrolase: CKA34_18255, CKA34_32080.
Creatinine => N-Methylhydantoin. Creatinine + H2O <=> N-Methylhydantoin + Ammonia (R02922, EC 3.5.4.21). Catalysed by cytosine/creatinine deaminase: CKA34_22035, CKA34_22960, CKA34_32055.
N-Methylhydantoin <=> N-Carbamoylsarcosine. ATP + N-Methylhydantoin + 2 H2O <=> ADP + Orthophosphate + N-Carbamoylsarcosine (R03187, EC 3.5.2.14). Catalysed by N-methylhydantoinase A: CKA34_24740; N-methylhydantoinase B: CKA34_24735.
L-Glutamate 5-semialdehyde => L-Glutamate. L-Glutamate 5-semialdehyde + NAD+ + H2O <=> L-Glutamate + NADH + H+ (R00245, EC 1.2.1.88). Catalysed by RHH-type transcriptional regulator, proline utilization regulon repressor / proline dehydrogenase / delta 1-pyrroline-5-carboxylate dehydrogenase: putA.
(S)-1-Pyrroline-5-carboxylate => L-Glutamate. (S)-1-Pyrroline-5-carboxylate + NAD+ + 2 H2O <=> L-Glutamate + NADH + H+ (R00707, EC 1.2.1.88). Catalysed by RHH-type transcriptional regulator, proline utilization regulon repressor / proline dehydrogenase / delta 1-pyrroline-5-carboxylate dehydrogenase: putA.
L-1-Pyrroline-3-hydroxy-5-carboxylate => Hydroxyproline. Hydroxyproline + NAD+ <=> L-1-Pyrroline-3-hydroxy-5-carboxylate + NADH + H+ (R03291, EC 1.5.1.2). Catalysed by pyrroline-5-carboxylate reductase: CKA34_15510.
L-1-Pyrroline-3-hydroxy-5-carboxylate => Hydroxyproline. Hydroxyproline + NADP+ <=> L-1-Pyrroline-3-hydroxy-5-carboxylate + NADPH + H+ (R03293, EC 1.5.1.2). Catalysed by pyrroline-5-carboxylate reductase: CKA34_15510.
L-4-Hydroxyglutamate semialdehyde => L-erythro-4-Hydroxyglutamate. L-erythro-4-Hydroxyglutamate + NADH + H+ <=> L-4-Hydroxyglutamate semialdehyde + NAD+ + H2O (R05051, EC 1.2.1.88). Catalysed by RHH-type transcriptional regulator, proline utilization regulon repressor / proline dehydrogenase / delta 1-pyrroline-5-carboxylate dehydrogenase: putA.
L-erythro-4-Hydroxyglutamate => (4R)-4-Hydroxy-2-oxoglutarate. L-erythro-4-Hydroxyglutamate + 2-Oxoglutarate <=> (4R)-4-Hydroxy-2-oxoglutarate + L-Glutamate (R05052, EC 2.6.1.1). Catalysed by aspartate aminotransferase: CKA34_15440, CKA34_17080, CKA34_21090.
L-erythro-4-Hydroxyglutamate => (4R)-4-Hydroxy-2-oxoglutarate. D-Aspartate + (4R)-4-Hydroxy-2-oxoglutarate <=> Oxaloacetate + L-erythro-4-Hydroxyglutamate (R05053, EC 2.6.1.21). Catalysed by D-alanine transaminase: CKA34_12140.
L-1-Pyrroline-3-hydroxy-5-carboxylate => L-erythro-4-Hydroxyglutamate. L-1-Pyrroline-3-hydroxy-5-carboxylate + NAD+ + 2 H2O <=> L-erythro-4-Hydroxyglutamate + NADH + H+ (R04444, EC 1.2.1.88). Catalysed by RHH-type transcriptional regulator, proline utilization regulon repressor / proline dehydrogenase / delta 1-pyrroline-5-carboxylate dehydrogenase: putA.
L-1-Pyrroline-3-hydroxy-5-carboxylate => L-erythro-4-Hydroxyglutamate. L-1-Pyrroline-3-hydroxy-5-carboxylate + NADP+ + 2 H2O <=> L-erythro-4-Hydroxyglutamate + NADPH + H+ (R04445, EC 1.2.1.88). Catalysed by RHH-type transcriptional regulator, proline utilization regulon repressor / proline dehydrogenase / delta 1-pyrroline-5-carboxylate dehydrogenase: putA.
L-Proline <=> D-Proline (R01255, EC 5.1.1.4). Catalysed by proline racemase: CKA34_28110.
L-Ornithine <=> L-Proline. L-Ornithine <=> L-Proline + Ammonia (R00671, EC 4.3.1.12). Catalysed by ornithine cyclodeaminase: CKA34_23565.
Peptide => L-Proline. Peptide + H2O <=> L-Proline + Peptide (R00135, EC 3.4.11.5). Catalysed by proline iminopeptidase: pip (CKA34_09105), pip (CKA34_12825), CKA34_22975.
cis-3-Hydroxy-L-proline => 1-Pyrroline-2-carboxylate. cis-3-Hydroxy-L-proline <=> 1-Pyrroline-2-carboxylate + H2O (R11625, EC 4.2.1.171). Catalysed by cis-L-3-hydroxyproline dehydratase: CKA34_24580.

Other genes on the map:
CKA34_22730: acetamidase

Modules complete in this genome:
Polyamine biosynthesis, arginine => ornithine => putrescine (M00134)
Proline biosynthesis, glutamate => proline (M00015)
Proline degradation, proline => glutamate (M00970)
